One subsystem of GCF_964240785.1 (pascalaldo/bigg_models_data), a genome-scale metabolic model of an organism or community that the file does not name: 9 reactions and 11 genes.
The model file names no subsystems; reactions are grouped by the subsystem or pathway that their identifiers have in BiGG, VMH, KEGG or MetaCyc, so a group may be only a fragment of its pathway.

- Cellobiose 6 phosphate C12H21O14P + H2O → D-Glucose 6-phosphate + D-Glucose + 2 H+ in the cytosol. 6PHBG_2, encoded by CLOINNGCF_964240785_08405 or CLOINNGCF_964240785_09725 or CLOINNGCF_964240785_09890 or CLOINNGCF_964240785_11695.
- H2O + Alpha,alpha'-Trehalose 6-phosphate ⇌ D-Fructose + D-Glucose 6-phosphate in the cytosol. Beta-fructofuranosidase, encoded by CLOINNGCF_964240785_04285.
- H2O + Maltose 6'-phosphate ⇌ D-Glucose 6-phosphate + D-Glucose in the cytosol. Maltose 6  phosphate glucosidase (EC 3.2.1.122), encoded by CLOINNGCF_964240785_04285 or CLOINNGCF_964240785_08405.
- Cellobiose + H2O ⇌ 2 D-Glucose in the cytosol. Beta-glucosidase (EC 3.2.1.21, 3.2.1.74), encoded by CLOINNGCF_964240785_03920.
- ATP + Cellobiose + H2O → ADP + D-Glucose 6-phosphate + D-Glucose + H+ in the cytosol. Beta-glucoside kinase, encoded by CLOINNGCF_964240785_00565.
- H2O + Sucrose 6-phosphate → Beta-D-fructose + D-Glucose 6-phosphate in the cytosol. FFSD_2, encoded by CLOINNGCF_964240785_02455.
- H2O + Maltose → 2 D-Glucose in the cytosol. Alpha glucosidase (EC 3.2.1.20), encoded by CLOINNGCF_964240785_05590.
- Maltose + Phosphate → H2O + Maltose 6'-phosphate in the cytosol. MNXR86162, encoded by CLOINNGCF_964240785_05595.
- Beta D Glucose 1 phosphate → D-Glucose 6-phosphate in the cytosol. PGMT_2, encoded by CLOINNGCF_964240785_15355.

Subsystem: Starch and sucrose metabolism